filtered-Reactions.tbl (DriesClose/Validation-PaRMMoSaHN): UDP-N-acetylmuramoyl-pentapeptide biosynthesis II (lysine-containing)
Organism: an organism or community that the file does not name
10 reactions and 9 genes.

reaction | equation | compartment | EC | gene rule | PMID
glutamate racemase | L-Glutamate ⇌ D-Glutamate | cytosol | 5.1.1.3 | MAHDIM_07305 | -
UDP-N-acetylmuramoyl-L-alanine:D-glutamate ligase(ADP-forming) | ATP + D-Glutamate + UDP-N-acetylmuramoyl-L-alanine → Phosphate + H+ + ADP + UDP-N-acetylmuramoyl-L-alanyl-D-glutamate | cytosol | 6.3.2.9 | MAHDIM_08665 | -
UDP-N-acetylmuramoyl-L-alanyl-D-glutamate:L-lysine gamma-ligase (ADP-forming) | ATP + L-Lysine + UDP-N-acetylmuramoyl-L-alanyl-D-glutamate → Phosphate + H+ + ADP + UDP-N-acetylmuramoyl-L-alanyl-D-glutamyl-L-lysine | cytosol | 6.3.2.7 | MAHDIM_10240 | -
UDP-N-acetylmuramoyl-L-alanyl-D-glutamyl-L-lysine:alanyl-D-alanine ligase (ADP-forming) | ATP + Ala-Ala + UDP-N-acetylmuramoyl-L-alanyl-D-glutamyl-L-lysine → Phosphate + H+ + ADP + UDP-N-acetylmuramoyl-L-alanyl-D-glutamyl-L-lysyl-D-alanyl-D-alanine | cytosol | 6.3.2.10 | MAHDIM_02360 | -
Phosphoenolpyruvate:UDP-N-acetyl-D-glucosamine 1-carboxyvinyl-transferase | Phosphoenolpyruvate + UDP-N-acetylglucosamine → Phosphate + UDP-N-acetylglucosamine enolpyruvate | cytosol | 2.5.1.7 | MAHDIM_02205 or MAHDIM_03020 | -
UDP-N-acetylmuramate:NADP+ oxidoreductase | H+ + NADH + UDP-N-acetylglucosamine enolpyruvate → NAD + UDP-MurNAc | cytosol | 1.3.1.98, 1.1.1.158 | MAHDIM_06615 | -
UDP-N-acetylmuramate:L-alanine ligase (ADP-forming) | ATP + L-Alanine + UDP-MurNAc → Phosphate + H+ + ADP + UDP-N-acetylmuramoyl-L-alanine | cytosol | 6.3.2.8 | MAHDIM_11720 | -
UDP-N-acetylmuramate:NADP+ oxidoreductase | H+ + NADPH + UDP-N-acetylglucosamine enolpyruvate → NADP + UDP-MurNAc | cytosol | 1.3.1.98, 1.1.1.158 | MAHDIM_06615 | -
D-AlanineD-Alanine ligase (ADP-forming) | ATP + 2 D-Alanine → Phosphate + H+ + ADP + Ala-Ala | cytosol | 6.3.2.4 | MAHDIM_02355 | -
UDP-N-acetylmuramoyl-L-alanyl-D-glutamyl-meso-2,6-diaminoheptanedioate:D-alanyl-D-alanine ligase(ADP-forming) | ATP + Ala-Ala + UDP-N-acetylmuramoyl-L-alanyl-D-gamma-glutamyl-meso-2-6-diaminopimelate → Phosphate + H+ + ADP + UDP-N-acetylmuramoyl-L-alanyl-D-glutamyl-6-carboxy-L-lysyl-D-alanyl- D-alanine | cytosol | 6.3.2.10 | MAHDIM_02360 | -